Lactobacillus johnsonii strain DPPM (Tjmoutinho/Lactobacillus): Starch and sucrose metabolism
Organism: Lactobacillus johnsonii
9 reactions and 11 genes.
The model file names no subsystems; reactions are grouped by the subsystem or pathway that their identifiers have in BiGG, VMH, KEGG or MetaCyc, so a group may be only a fragment of its pathway.

1. alpha,alpha-Trehalose:orthophosphate beta-D-glucosyltransferase, EC 2.4.1.64
   Phosphate + TRHL <-> D-Glucose + beta-D-Glucose 1-phosphate  (cytosol)
   Genes: 33959_._354_._peg_._1551 or 33959_._354_._peg_._1552 or 33959_._354_._peg_._1553

2. Maltose:phosphate 1-beta-D-glucosyltransferase, EC 2.4.1.8
   Phosphate + Maltose <-> D-Glucose + beta-D-Glucose 1-phosphate  (cytosol)
   Genes: 33959_._354_._peg_._1551 or 33959_._354_._peg_._1552 or 33959_._354_._peg_._1553

3. alpha,alpha-Trehalose-6-phosphate phosphoglucohydrolase, EC 3.2.1.122, 3.2.1.93
   H2O + Trehalose 6-phosphate <-> D-Glucose + D-glucose-6-phosphate  (cytosol)
   Genes: 33959_._354_._peg_._454 or 33959_._354_._peg_._455

4. Maltodextrin glucosidase (maltotriose), EC 2.4.1.8, 3.2.1.20
   H2O + Amylotriose <-> D-Glucose + Maltose  (cytosol)
   Genes: 33959_._354_._peg_._1555 or 33959_._354_._peg_._1556

5. maltose glucohydrolase, EC 3.2.1.20
   H2O + Maltose -> 2 D-Glucose  (cytosol)
   Genes: (33959_._354_._peg_._1555 or 33959_._354_._peg_._1556) or 33959_._354_._peg_._876

6. beta-D-Glucose 1-phosphate 1,6-phosphomutase, EC 5.4.2.6
   beta-D-Glucose 1-phosphate <-> beta-D-Glucose 6-phosphate  (cytosol)
   Genes: 33959_._354_._peg_._1550 or 33959_._354_._peg_._1550

7. cellobiose glucohydrolase, EC 3.2.1.21
   H2O + CELB -> 2 beta-D-Glucose  (cytosol)
   Genes: 33959_._354_._peg_._1575

8. 3-phospho-D-glyceroyl-phosphate:alpha-D-glucose-1-phosphate 6-phosphotransferase, EC 2.7.1.106
   H+ + Glucose-1-phosphate + 1,3-Bisphospho-D-glycerate <-> 3-Phosphoglycerate + alpha-D-glucose-1,6-biphosphate  (cytosol)
   Genes: 33959_._354_._peg_._1832

9. cellobiose glucohydrolase, EC 3.2.1.21, 3.2.1.74
   H2O + CELB -> 2 D-Glucose  (cytosol)
   Genes: 33959_._354_._peg_._1575

Genes: 33959_._354_._peg_._1555, 33959_._354_._peg_._1556, 33959_._354_._peg_._876, 33959_._354_._peg_._1551, 33959_._354_._peg_._1552, 33959_._354_._peg_._1553, 33959_._354_._peg_._1575, 33959_._354_._peg_._1832, 33959_._354_._peg_._1550, 33959_._354_._peg_._454, 33959_._354_._peg_._455